One subsystem of Flavobacterium_sp_S21_bc17_testmultiplegenomes (TheMEMOLab/SalmonMicrobialGenomeAtlas_SMGA), a genome-scale metabolic model of an organism or community that the file does not name: 30 reactions and 33 genes.

1. alcohol dehydrogenase (ethanol), EC 1.1.1.1, 1.1.1.71
   Ethanol + NAD+ <-> Acetaldehyde + H+ + NADH  (cytosol)
   Genes: Flavobacterium_sp._S21_bc17__testmultiplegenomes.RAST.CDS.1758 or Flavobacterium_sp._S21_bc17__testmultiplegenomes.RAST.CDS.2632

2. Aldehyde Dehydrogenase (Acetaldehyde, NAD), EC 1.2.1.3, 1.2.1.5
   Acetaldehyde + H2O + NAD+ -> Acetate + 2 H+ + NADH  (cytosol)
   Genes: Flavobacterium_sp._S21_bc17__testmultiplegenomes.RAST.CDS.2236 or Flavobacterium_sp._S21_bc17__testmultiplegenomes.RAST.CDS.1976

3. Acetyl Coenzyme A Synthetase, EC 6.2.1.1
   Acetate + ATP + CoA -> Acetyl-CoA + AMP + Diphosphate  (cytosol)
   Genes: Flavobacterium_sp._S21_bc17__testmultiplegenomes.RAST.CDS.193 or Flavobacterium_sp._S21_bc17__testmultiplegenomes.RAST.CDS.194 or Flavobacterium_sp._S21_bc17__testmultiplegenomes.RAST.CDS.1856

4. pyruvate dehydrogenase (dihydrolipoamide) reversible, EC 2.3.1.12, 2.3.1.168
   S-Acetyldihydrolipoamide + CoA <-> Acetyl-CoA + dihydrolipoamide  (cytosol)
   Genes: Flavobacterium_sp._S21_bc17__testmultiplegenomes.RAST.CDS.327

5. pyruvate dehydrogenase (dihydrolipoamide dehydrogenase)
   dihydrolipoamide + NAD+ -> H+ + lipoamide + NADH  (cytosol)
   Genes: Flavobacterium_sp._S21_bc17__testmultiplegenomes.RAST.CDS.2259 or Flavobacterium_sp._S21_bc17__testmultiplegenomes.RAST.CDS.2687

6. Aldehyde Dehydrogenase (Acetaldehyde, NADP), EC 1.2.1.-, 1.2.1.4, 1.2.1.5
   Acetaldehyde + H2O + NADP+ -> Acetate + 2 H+ + NADPH  (cytosol)
   Genes: Flavobacterium_sp._S21_bc17__testmultiplegenomes.RAST.CDS.3603

7. Enolase, EC 4.2.1.11
   D-Glycerate 2-phosphate <-> H2O + Phosphoenolpyruvate  (cytosol)
   Genes: Flavobacterium_sp._S21_bc17__testmultiplegenomes.RAST.CDS.430

8. Pyruvate Kinase, EC 2.7.1.40
   ADP + H+ + Phosphoenolpyruvate -> ATP + Pyruvate  (cytosol)
   Genes: Flavobacterium_sp._S21_bc17__testmultiplegenomes.RAST.CDS.3532

9. phosphoenolpyruvate synthase, EC 2.7.9.2
   ATP + H2O + Pyruvate -> AMP + 2 H+ + Phosphoenolpyruvate + phosphate  (cytosol)
   Genes: Flavobacterium_sp._S21_bc17__testmultiplegenomes.RAST.CDS.3825

10. GTP:Pyruvate O2-Phosphotransferase
   GDP + H+ + Phosphoenolpyruvate -> GTP + Pyruvate  (cytosol)
   Genes: Flavobacterium_sp._S21_bc17__testmultiplegenomes.RAST.CDS.3532

11. CTP:Pyruvate O2-Phosphotransferase
   CDP + H+ + Phosphoenolpyruvate -> CTP + Pyruvate  (cytosol)
   Genes: Flavobacterium_sp._S21_bc17__testmultiplegenomes.RAST.CDS.3532

12. UTP:Pyruvate O2-Phosphotransferase
   H+ + Phosphoenolpyruvate + UDP -> Pyruvate + UTP  (cytosol)
   Genes: Flavobacterium_sp._S21_bc17__testmultiplegenomes.RAST.CDS.3532

13. DATP:Pyruvate O2-Phosphotransferase, EC 2.7.1.40
   dADP + H+ + Phosphoenolpyruvate -> dATP + Pyruvate  (cytosol)
   Genes: Flavobacterium_sp._S21_bc17__testmultiplegenomes.RAST.CDS.3532

14. DATP:Pyruvate O2-Phosphotransferase
   dGDP + H+ + Phosphoenolpyruvate -> dGTP + Pyruvate  (cytosol)
   Genes: Flavobacterium_sp._S21_bc17__testmultiplegenomes.RAST.CDS.3532

15. fructose-1-phosphate kinase, EC 2.7.1.56
   ATP + D-Fructose 1-phosphate -> ADP + D-Fructose 1,6-bisphosphate + H+  (cytosol)
   Genes: Flavobacterium_sp._S21_bc17__testmultiplegenomes.RAST.CDS.3515

16. Fructose-Bisphosphate Aldolase, EC 4.1.2.13
   D-Fructose 1,6-bisphosphate <-> Dihydroxyacetone phosphate + Glyceraldehyde 3-phosphate  (cytosol)
   Genes: Flavobacterium_sp._S21_bc17__testmultiplegenomes.RAST.CDS.235 or (Flavobacterium_sp._S21_bc17__testmultiplegenomes.RAST.CDS.1469 or Flavobacterium_sp._S21_bc17__testmultiplegenomes.RAST.CDS.1524)

17. Triose-Phosphate Isomerase, EC 5.3.1.1
   Dihydroxyacetone phosphate <-> Glyceraldehyde 3-phosphate  (cytosol)
   Genes: Flavobacterium_sp._S21_bc17__testmultiplegenomes.RAST.CDS.2483

18. Glyceraldehyde-3-Phosphate Dehydrogenase, EC 1.2.1.12, 1.2.1.59
   Glyceraldehyde 3-phosphate + NAD+ + phosphate <-> 3-Phospho-D-glyceroyl phosphate + H+ + NADH  (cytosol)
   Genes: Flavobacterium_sp._S21_bc17__testmultiplegenomes.RAST.CDS.1525 or (Flavobacterium_sp._S21_bc17__testmultiplegenomes.RAST.CDS.2942 or Flavobacterium_sp._S21_bc17__testmultiplegenomes.RAST.CDS.1190 or Flavobacterium_sp._S21_bc17__testmultiplegenomes.RAST.CDS.641)

19. D-Glyceraldehyde-3-phosphate:NADP+ oxidoreductase(phosphorylating)
   Glyceraldehyde 3-phosphate + NADP+ + phosphate <-> 3-Phospho-D-glyceroyl phosphate + H+ + NADPH  (cytosol)
   Genes: Flavobacterium_sp._S21_bc17__testmultiplegenomes.RAST.CDS.1525

20. Phosphoglycerate Kinase, EC 2.7.2.3
   3-Phospho-D-glycerate + ATP <-> 3-Phospho-D-glyceroyl phosphate + ADP  (cytosol)
   Genes: Flavobacterium_sp._S21_bc17__testmultiplegenomes.RAST.CDS.3773

21. Fructose-Bisphosphatase, EC 3.1.3.11
   D-Fructose 1,6-bisphosphate + H2O -> D-Fructose 6-phosphate + phosphate  (cytosol)
   Genes: Flavobacterium_sp._S21_bc17__testmultiplegenomes.RAST.CDS.3393

22. beta-D-Glucose 6-phosphate ketol-isomerase, EC 5.3.1.9
   beta-D-glucose 6-phosphate <-> D-Fructose 6-phosphate  (cytosol)
   Genes: Flavobacterium_sp._S21_bc17__testmultiplegenomes.RAST.CDS.3634 or Flavobacterium_sp._S21_bc17__testmultiplegenomes.RAST.CDS.3540

23. Phosphofructokinase, EC 2.7.1.11
   ATP + D-Fructose 6-phosphate -> ADP + D-Fructose 1,6-bisphosphate + H+  (cytosol)
   Genes: Flavobacterium_sp._S21_bc17__testmultiplegenomes.RAST.CDS.1189

24. Glucose-6-Phosphate Isomerase, EC 5.3.1.9
   D-Glucose 6-phosphate <-> D-Fructose 6-phosphate  (cytosol)
   Genes: Flavobacterium_sp._S21_bc17__testmultiplegenomes.RAST.CDS.3540 or Flavobacterium_sp._S21_bc17__testmultiplegenomes.RAST.CDS.3634

25. glucose-1-phosphate adenylyltransferase, EC 2.7.7.27
   ATP + D-Glucose 1-phosphate + H+ -> ADP alpha-D-glucoside(2-) + Diphosphate  (cytosol)
   Genes: Flavobacterium_sp._S21_bc17__testmultiplegenomes.RAST.CDS.2001

26. Phosphofructokinase, EC 2.7.1.11, 2.7.1.144, 2.7.1.56
   ATP + D-Tagatose 6-phosphate -> ADP + H+ + D-Tagatose 1,6-biphosphate  (cytosol)
   Genes: Flavobacterium_sp._S21_bc17__testmultiplegenomes.RAST.CDS.1189

27. Phosphoglycerate Mutase, EC 5.4.2.1, 5.4.2.11, 5.4.2.12
   D-Glycerate 2-phosphate <-> 3-Phospho-D-glycerate  (cytosol)
   Genes: Flavobacterium_sp._S21_bc17__testmultiplegenomes.RAST.CDS.2343 or Flavobacterium_sp._S21_bc17__testmultiplegenomes.RAST.CDS.3163

28. Phosphoglucomutase, EC 5.4.2.2, 5.4.2.5, 5.4.2.8
   D-Glucose 1-phosphate <-> D-Glucose 6-phosphate  (cytosol)
   Genes: Flavobacterium_sp._S21_bc17__testmultiplegenomes.RAST.CDS.708

29. phosphoglucomutase
   beta D-Glucose 1-phosphate <-> beta-D-glucose 6-phosphate  (cytosol)
   Genes: Flavobacterium_sp._S21_bc17__testmultiplegenomes.RAST.CDS.186

30. D-Glyceraldehyde:NAD+ Oxidoreductase Ec:1.2.1.3
   D-Glyceraldehyde + H2O + NAD+ <-> D-glycerate + 2 H+ + NADH  (cytosol)
   Genes: Flavobacterium_sp._S21_bc17__testmultiplegenomes.RAST.CDS.2236 or Flavobacterium_sp._S21_bc17__testmultiplegenomes.RAST.CDS.1976

Subsystem: Glycolysis/gluconeogenesis